iHeri (maureencarey/paradigm): Alternate Carbon Metabolism
Organism: an organism or community that the file does not name
6 reactions and 1 gene.
The model file names no subsystems; reactions are grouped by the subsystem or pathway that their identifiers have in BiGG, VMH, KEGG or MetaCyc, so a group may be only a fragment of its pathway.

1. L-fucose isomerase, EC 5.3.1.3
   D Arabinose → D-Ribulose  (cytoplasm)

2. Phosphoglucomutase, EC 5.4.2.5, 5.4.2.8, 5.4.2.2
   D-Glucose 1-phosphate → D-Glucose 6-phosphate  (cytoplasm)

3. Alpha,alpha-trehalose-phosphate synthase (UDP-forming), EC 2.4.1.15
   D-Glucose 6-phosphate + UDPglucose → H+ + Alpha,alpha'-Trehalose 6-phosphate + UDP  (cytoplasm)

4. Trehalose-phosphatase, EC 3.1.3.12
   H2O + Alpha,alpha'-Trehalose 6-phosphate → Phosphate + Trehalose  (cytoplasm)

5. Phosphomannomutase, EC 5.4.2.8
   D-Mannose 1-phosphate → D-Mannose 6-phosphate  (cytoplasm)

6. Galactokinase, EC 2.7.1.6
   ATP + D-Galactose → ADP + Alpha-D-Galactose 1-phosphate + H+  (cytoplasm)
   Genes: HERIO_906